AGORA2 Aeromonas dhakensis 173: Nucleotide salvage pathway
Organism: Aeromonas dhakensis 173
4 reactions and 6 genes.

1. Adenine Phosphoribosyltransferase, EC 2.4.2.7, 2.4.2.8
   Adenine + 5-Phospho-alpha-D-ribose 1-diphosphate -> AMP + Diphosphate  (cytosol)
   Genes: F879_RS0105535 or WP_026141272.1

2. Guanine Phosphoribosyltransferase, EC 2.4.2.22, 2.4.2.7, 2.4.2.8
   Guanine + 5-Phospho-alpha-D-ribose 1-diphosphate -> GMP + Diphosphate  (cytosol)
   Genes: F879_RS0117780 or F879_RS0121820

3. Hypoxanthine Phosphoribosyltransferase (Hypoxanthine), EC 2.4.2.8
   Hypoxanthine + 5-Phospho-alpha-D-ribose 1-diphosphate -> IMP + Diphosphate  (cytosol)
   Genes: F879_RS0117780

4. uracil phosphoribosyltransferase, EC 2.4.2.9
   5-Phospho-alpha-D-ribose 1-diphosphate + uracil -> Diphosphate + UMP  (cytosol)
   Genes: unknown gene and (F879_RS0101845 or WP_005302745.1)